Pathway: Nucleotide metabolism - Limnospira fusiformis
KEGG pathway lfs01232
Organism: Limnospira fusiformis (Prokaryotes > Bacteria > Cyanobacteriota > Limnospira)
Derived from the reference map by orthology, which does not show that the pathway is active here.
Class: Pathway map

Guanine ribonucleotide biosynthesis, IMP => GDP,GTP (module M00050, complete in this genome)
(1) IMP => Xanthosine 5'-phosphate. IMP + NAD+ + H2O <=> Xanthosine 5'-phosphate + NADH + H+ (R01130, EC 1.1.1.205). Catalysed by IMP dehydrogenase: HFV01_15515.
(2) Xanthosine 5'-phosphate => GMP. ATP + Xanthosine 5'-phosphate + Ammonia <=> AMP + Diphosphate + GMP (R01230, EC 6.3.5.2). Catalysed by GMP synthase (glutamine-hydrolysing): guaA (HFV01_06550). Alternatively: ATP + Xanthosine 5'-phosphate + L-Glutamine + H2O <=> AMP + Diphosphate + GMP + L-Glutamate (R01231, EC 6.3.5.2). Catalysed by GMP synthase (glutamine-hydrolysing): guaA.
(3) GMP <=> GDP. ATP + GMP <=> ADP + GDP (R00332, EC 2.7.4.8). Catalysed by guanylate kinase: gmk (HFV01_07885).
(4) GDP <=> GTP. ATP + GDP <=> ADP + GTP (R00330, EC 2.7.4.6). Catalysed by nucleoside-diphosphate kinase: ndk (HFV01_29020).

Pyrimidine ribonucleotide biosynthesis, UMP => UDP/UTP,CDP/CTP (module M00052, complete in this genome)
(1) UMP <=> UDP. ATP + UMP <=> ADP + UDP (R00158, EC 2.7.4.22). Catalysed by uridylate kinase: HFV01_11345.
(2) UDP <=> UTP. ATP + UDP <=> ADP + UTP (R00156, EC 2.7.4.6). Catalysed by nucleoside-diphosphate kinase: ndk.
(3) UTP => CTP. ATP + UTP + Ammonia <=> ADP + Orthophosphate + CTP (R00571, EC 6.3.4.2). Catalysed by CTP synthase: HFV01_06950. Alternatively: ATP + UTP + L-Glutamine + H2O <=> ADP + Orthophosphate + CTP + L-Glutamate (R00573, EC 6.3.4.2). Catalysed by CTP synthase: HFV01_06950.
(4) CTP <=> CDP. ATP + CDP <=> ADP + CTP (R00570, EC 2.7.4.6). Catalysed by nucleoside-diphosphate kinase: ndk.

Adenine ribonucleotide biosynthesis, IMP => ADP,ATP (module M00049, complete in this genome)
(1) IMP => N6-(1,2-Dicarboxyethyl)-AMP. GTP + IMP + L-Aspartate <=> GDP + Orthophosphate + N6-(1,2-Dicarboxyethyl)-AMP (R01135, EC 6.3.4.4). Catalysed by adenylosuccinate synthase: HFV01_26425.
(2) N6-(1,2-Dicarboxyethyl)-AMP => AMP. N6-(1,2-Dicarboxyethyl)-AMP <=> Fumarate + AMP (R01083, EC 4.3.2.2). Catalysed by adenylosuccinate lyase: HFV01_20390.
(3) AMP <=> ADP. ATP + AMP <=> 2 ADP (R00127, EC 2.7.4.3). Catalysed by adenylate kinase: HFV01_22480.
(4) ADP <=> ATP. ATP + NDP <=> ADP + Nucleoside triphosphate (R00331, EC 2.7.4.6). Catalysed by nucleoside-diphosphate kinase: ndk.

Deoxyribonucleotide biosynthesis, ADP/GDP/CDP/UDP => dATP/dGTP/dCTP/dUTP (module M00053, partly present)
(1) ADP => dADP. dADP + Thioredoxin disulfide + H2O <=> Thioredoxin + ADP (R02017, EC 1.17.4.1). Catalysed by ribonucleoside-diphosphate reductase alpha chain: HFV01_06435.
(2) dADP <=> dATP. ATP + dADP <=> ADP + dATP (R01137, EC 2.7.4.6). Catalysed by nucleoside-diphosphate kinase: ndk.
(3) New starting compound: GDP => dGDP. dGDP + Thioredoxin disulfide + H2O <=> GDP + Thioredoxin (R02019, EC 1.17.4.1). Catalysed by ribonucleoside-diphosphate reductase alpha chain: HFV01_06435.
(4) dGDP <=> dGTP. ATP + dGDP <=> ADP + dGTP (R01857, EC 2.7.4.6). Catalysed by nucleoside-diphosphate kinase: ndk.
(5) New starting compound: CDP => dCDP. dCDP + Thioredoxin disulfide + H2O <=> Thioredoxin + CDP (R02024, EC 1.17.4.1). Catalysed by ribonucleoside-diphosphate reductase alpha chain: HFV01_06435.
(6) dCDP <=> dCTP. ATP + dCDP <=> ADP + dCTP (R02326, EC 2.7.4.6). Catalysed by nucleoside-diphosphate kinase: ndk.
(7) New starting compound: UDP <=> dUDP. dUDP + Thioredoxin disulfide + H2O <=> Thioredoxin + UDP (R02018, EC 1.17.4.1). Catalysed by ribonucleoside-diphosphate reductase alpha chain: HFV01_06435.
(8) dUDP <=> dUTP. ATP + dUDP <=> ADP + dUTP (R02331, EC 2.7.4.6). Catalysed by nucleoside-diphosphate kinase: ndk.

Pyrimidine deoxyribonucleotide biosynthesis, UDP => dTTP (module M00938, partly present)
(1) UDP <=> dUDP. Reaction R02018 (HFV01_06435), as in step 7 of module M00053.
(2) dUDP <=> dUTP. Reaction R02331 (ndk), as in step 8 of module M00053.
(3) dUTP => dUMP. dUTP + H2O <=> dUMP + Diphosphate (R02100, EC 3.6.1.23). Catalysed by dUTP diphosphatase: dut (HFV01_25570).
(4) dUMP => dTMP. 5,10-Methylenetetrahydrofolate + dUMP + NADPH + H+ <=> Tetrahydrofolate + dTMP + NADP+ (R06613, EC 2.1.1.148). Catalysed by thymidylate synthase (FAD): HFV01_25565.
(5) dTMP => dTDP. ATP + dTMP <=> ADP + dTDP (R02094, EC 2.7.4.9). Catalysed by dTMP kinase: HFV01_10290.
(6) dTDP <=> dTTP. ATP + dTDP <=> ADP + dTTP (R02093, EC 2.7.4.6). Catalysed by nucleoside-diphosphate kinase: ndk.

Adenine ribonucleotide degradation, AMP => Urate (module M00958, partly present)
(1) AMP => IMP. Reaction R00181. No gene is listed for this step.
(2) IMP => Inosine. IMP + H2O <=> Inosine + Orthophosphate (R01126, EC 3.1.3.5). Catalysed by 5'/3'-nucleotidase: surE (HFV01_14890), surE (HFV01_25290); 5'-nucleotidase / UDP-sugar diphosphatase: HFV01_23460.
(3) From the substrate of step 1: AMP => Adenosine. AMP + H2O <=> Adenosine + Orthophosphate (R00183, EC 3.1.3.5). Catalysed by 5'/3'-nucleotidase: surE; 5'-nucleotidase / UDP-sugar diphosphatase: HFV01_23460.
(4) Adenosine => Inosine. Adenosine + H2O <=> Inosine + Ammonia (R01560, EC 3.5.4.4). Catalysed by purine-nucleoside/S-methyl-5'-thioadenosine phosphorylase / adenosine deaminase: pgeF (HFV01_14645).
(5) Inosine <=> Hypoxanthine. Inosine + Orthophosphate <=> Hypoxanthine + alpha-D-Ribose 1-phosphate (R01863, EC 2.4.2.1). Catalysed by purine-nucleoside/S-methyl-5'-thioadenosine phosphorylase / adenosine deaminase: pgeF.
(6) Hypoxanthine => Xanthine. Reaction R01768 or R01769. No gene is listed for this step.
(7) Xanthine => Urate. Reaction R02103 or R02107. No gene is listed for this step.

Guanine ribonucleotide degradation, GMP => Urate (module M00959, partly present)
(1) GMP => Guanosine. GMP + H2O <=> Guanosine + Orthophosphate (R01227, EC 3.1.3.5). Catalysed by 5'/3'-nucleotidase: surE; 5'-nucleotidase / UDP-sugar diphosphatase: HFV01_23460.
(2) Guanosine <=> Guanine. Guanosine + Orthophosphate <=> Guanine + alpha-D-Ribose 1-phosphate (R02147, EC 2.4.2.1). Catalysed by purine-nucleoside/S-methyl-5'-thioadenosine phosphorylase / adenosine deaminase: pgeF.
(3) Guanine => Xanthine. Guanine + H2O <=> Xanthine + Ammonia (R01676, EC 3.5.4.3). Catalysed by guanine deaminase: guaD (HFV01_07180).
(4) Xanthine => Urate. Reaction R02103 or R02107. No gene is listed for this step.

Further reactions
* Adenine <=> AMP. AMP + Diphosphate <=> Adenine + 5-Phospho-alpha-D-ribose 1-diphosphate (R00190, EC 2.4.2.7). Catalysed by adenine phosphoribosyltransferase: HFV01_19165.
* Adenine => Hypoxanthine. Adenine + H2O <=> Hypoxanthine + Ammonia (R01244, EC 3.5.4.2). Catalysed by adenine deaminase: HFV01_17625.
* dGMP => Deoxyguanosine. dGMP + H2O <=> Deoxyguanosine + Orthophosphate (R01968, EC 3.1.3.5). Catalysed by 5'/3'-nucleotidase: surE; 5'-nucleotidase / UDP-sugar diphosphatase: HFV01_23460.
* dGMP <=> dGDP. ATP + dGMP <=> ADP + dGDP (R02090, EC 2.7.4.8). Catalysed by guanylate kinase: gmk.
* Cytosine => Uracil. Cytosine + H2O <=> Uracil + Ammonia (R00974, EC 3.5.4.1). Catalysed by cytosine/creatinine deaminase: HFV01_18685.
* Uracil => UMP. UMP + Diphosphate <=> Uracil + 5-Phospho-alpha-D-ribose 1-diphosphate (R00966, EC 2.4.2.9). Catalysed by uracil phosphoribosyltransferase: upp (HFV01_18750); pyrimidine operon attenuation protein / uracil phosphoribosyltransferase: pyrR (HFV01_02550).
* UMP => Uridine. UMP + H2O <=> Uridine + Orthophosphate (R00963, EC 3.1.3.5). Catalysed by 5'/3'-nucleotidase: surE; 5'-nucleotidase / UDP-sugar diphosphatase: HFV01_23460.
* Uridine => UMP. ATP + Uridine <=> ADP + UMP (R00964, EC 2.7.1.48). Catalysed by uridine kinase: HFV01_29485.
* Uridine => UMP. GTP + Uridine <=> GDP + UMP (R00968, EC 2.7.1.48). Catalysed by uridine kinase: HFV01_29485.
* CMP => Cytidine. CMP + H2O <=> Cytidine + Orthophosphate (R00511, EC 3.1.3.5). Catalysed by 5'/3'-nucleotidase: surE; 5'-nucleotidase / UDP-sugar diphosphatase: HFV01_23460.
* Cytidine => CMP. ATP + Cytidine <=> ADP + CMP (R00513, EC 2.7.1.48). Catalysed by uridine kinase: HFV01_29485.
* CMP <=> CDP. ATP + CMP <=> ADP + CDP (R00512, EC 2.7.4.25). Catalysed by pantoate ligase / CMP/dCMP kinase: HFV01_10835.
* Cytidine => CMP. GTP + Cytidine <=> GDP + CMP (R00517, EC 2.7.1.48). Catalysed by uridine kinase: HFV01_29485.
* dCMP => dUMP. dCMP + H2O <=> dUMP + Ammonia (R01663, EC 3.5.4.12). Catalysed by dCMP deaminase: HFV01_25575.
* dUMP => dUDP. ATP + dUMP <=> ADP + dUDP (R02098, EC 2.7.4.9). Catalysed by dTMP kinase: HFV01_10290.
* dUMP => Deoxyuridine. dUMP + H2O <=> Deoxyuridine + Orthophosphate (R02102, EC 3.1.3.5). Catalysed by 5'/3'-nucleotidase: surE; 5'-nucleotidase / UDP-sugar diphosphatase: HFV01_23460.
* dCMP => Deoxycytidine. dCMP + H2O <=> Deoxycytidine + Orthophosphate (R01664, EC 3.1.3.5). Catalysed by 5'/3'-nucleotidase: surE; 5'-nucleotidase / UDP-sugar diphosphatase: HFV01_23460.
* dCMP <=> dCDP. ATP + dCMP <=> ADP + dCDP (R01665, EC 2.7.4.25). Catalysed by pantoate ligase / CMP/dCMP kinase: HFV01_10835.
* dTMP => Thymidine. dTMP + H2O <=> Thymidine + Orthophosphate (R01569, EC 3.1.3.5). Catalysed by 5'/3'-nucleotidase: surE; 5'-nucleotidase / UDP-sugar diphosphatase: HFV01_23460.
* dTTP => dTMP. dTTP + H2O <=> dTMP + Diphosphate (R11323, EC 3.6.1.-). Catalysed by nucleoside triphosphate pyrophosphatase: HFV01_23290.
* Adenosine <=> Adenine. Adenosine + Orthophosphate <=> Adenine + alpha-D-Ribose 1-phosphate (R01561, EC 2.4.2.1). Catalysed by purine-nucleoside/S-methyl-5'-thioadenosine phosphorylase / adenosine deaminase: pgeF.
* Xanthosine 5'-phosphate => Xanthosine. Xanthosine 5'-phosphate + H2O <=> Xanthosine + Orthophosphate (R02719, EC 3.1.3.5). Catalysed by 5'/3'-nucleotidase: surE; 5'-nucleotidase / UDP-sugar diphosphatase: HFV01_23460.
* UTP => UMP. UTP + H2O <=> UMP + Diphosphate (R00662, EC 3.6.1.-). Catalysed by nucleoside triphosphate pyrophosphatase: HFV01_23290.
* CTP => CMP. CTP + H2O <=> CMP + Diphosphate (R00515, EC 3.6.1.-). Catalysed by nucleoside triphosphate pyrophosphatase: HFV01_23290.
* XTP => Xanthosine 5'-phosphate. XTP + H2O <=> Xanthosine 5'-phosphate + Diphosphate (R02720, EC 3.6.1.66). Catalysed by XTP/dITP diphosphohydrolase: rdgB (HFV01_03600).
* dIDP <=> dITP. ATP + dIDP <=> ADP + dITP (R03530, EC 2.7.4.6). Catalysed by nucleoside-diphosphate kinase: ndk.
* dITP => 2'-Deoxyinosine 5'-phosphate. dITP + H2O <=> 2'-Deoxyinosine 5'-phosphate + Diphosphate (R03531, EC 3.6.1.66). Catalysed by XTP/dITP diphosphohydrolase: rdgB.
* 2'-Deoxyinosine 5'-phosphate => Deoxyinosine. 2'-Deoxyinosine 5'-phosphate + H2O <=> Deoxyinosine + Orthophosphate (R12958, EC 3.1.3.5). Catalysed by 5'/3'-nucleotidase: surE; 5'-nucleotidase / UDP-sugar diphosphatase: HFV01_23460.
* IDP <=> ITP. ATP + IDP <=> ADP + ITP (R00722, EC 2.7.4.6). Catalysed by nucleoside-diphosphate kinase: ndk.
* dAMP <=> dADP. ATP + dAMP <=> ADP + dADP (R01547, EC 2.7.4.3). Catalysed by adenylate kinase: HFV01_22480.
* dAMP => Deoxyadenosine. dAMP + H2O <=> Deoxyadenosine + Orthophosphate (R02088, EC 3.1.3.5). Catalysed by 5'/3'-nucleotidase: surE; 5'-nucleotidase / UDP-sugar diphosphatase: HFV01_23460.

Modules complete in this genome
* Adenine ribonucleotide biosynthesis, IMP => ADP,ATP (M00049)
* Guanine ribonucleotide biosynthesis, IMP => GDP,GTP (M00050)
* Pyrimidine ribonucleotide biosynthesis, UMP => UDP/UTP,CDP/CTP (M00052)
